# Metabolic pathways - Argopecten irradians (bay scallop) (part 4 of 11)
KEGG pathway airr01100
Organism: Argopecten irradians (bay scallop) (Eukaryotes > Animals > other Protostomes > Mollusks)
Projected from a reference pathway through KEGG orthologs, so not all of it need apply to this organism.

[Proline metabolism (module M00972, complete in this genome)]
3) (S)-1-Pyrroline-5-carboxylate <=> L-Proline. L-Proline + NAD+ <=> (S)-1-Pyrroline-5-carboxylate + NADH + H+ (R01248, EC 1.5.1.2). Catalysed by pyrroline-5-carboxylate reductase: 138308982. Alternatively: L-Proline + NADP+ <=> (S)-1-Pyrroline-5-carboxylate + NADPH + H+ (R01251, EC 1.5.1.2). Catalysed by pyrroline-5-carboxylate reductase: 138308982.
4) L-Proline <=> (S)-1-Pyrroline-5-carboxylate. L-Proline + Quinone <=> (S)-1-Pyrroline-5-carboxylate + Hydroquinone (R01253, EC 1.5.5.2). Catalysed by proline dehydrogenase: 138331609.

[GPI-anchor remodeling (module M00983, complete in this genome)]
1) C22970 <=> C22971. C22970 + H2O <=> C22971 + Hexadecanoic acid (R13398, EC 3.-.-.-). Catalysed by GPI inositol-deacylase: 138324406.
2) C22971 <=> C22963. C22971 + H2O <=> C22963 + Ethanolamine phosphate (R13399, EC 3.1.-.-). Catalysed by ethanolamine phosphate phosphodiesterase: 138315476.
3) C22963 <=> C22964. C22963 + H2O <=> C22964 + Unsaturated fatty acid (R13394, EC 3.1.1.-). Catalysed by post-GPI attachment to proteins factor 3: 138314222.
4) C22964 <=> C22965. C22964 + Stearoyl-CoA <=> C22965 + CoA (R13396, EC 2.3.1.-). Catalysed by post-GPI attachment to proteins factor 2: 138327576, 138327577, 138327579.

[Serine biosynthesis, glycerate-3P => serine (module M00020, complete in this genome)]
1) 3-Phospho-D-glycerate <=> 3-Phosphonooxypyruvate. 3-Phospho-D-glycerate + NAD+ <=> 3-Phosphonooxypyruvate + NADH + H+ (R01513, EC 1.1.1.95). Catalysed by D-3-phosphoglycerate dehydrogenase / 2-oxoglutarate reductase: 138314972.
2) 3-Phosphonooxypyruvate <=> O-Phospho-L-serine. O-Phospho-L-serine + 2-Oxoglutarate <=> 3-Phosphonooxypyruvate + L-Glutamate (R04173, EC 2.6.1.52). Catalysed by phosphoserine aminotransferase: 138306766.
3) O-Phospho-L-serine <=> L-Serine. O-Phospho-L-serine + H2O <=> L-Serine + Orthophosphate (R00582, EC 3.1.3.3). Catalysed by phosphoserine phosphatase: 138335937.

[GABA (gamma-Aminobutyrate) shunt (module M00027, complete in this genome)]
1) L-Glutamate <=> 4-Aminobutanoate. L-Glutamate <=> 4-Aminobutanoate + CO2 (R00261, EC 4.1.1.15). Catalysed by glutamate decarboxylase: 138321281.
2) 4-Aminobutanoate <=> Succinate semialdehyde. 4-Aminobutanoate + 2-Oxoglutarate <=> Succinate semialdehyde + L-Glutamate (R01648, EC 2.6.1.19). Catalysed by 4-aminobutyrate aminotransferase / (S)-3-amino-2-methylpropionate transaminase: 138323742, 138323743.
3) Succinate semialdehyde <=> Succinate. Succinate semialdehyde + NAD+ + H2O <=> Succinate + NADH + H+ (R00713, EC 1.2.1.24). Catalysed by succinate-semialdehyde dehydrogenase: 138336450.

[C10-C20 isoprenoid biosynthesis, non-plant eukaryotes (module M00367, complete in this genome)]
1) Dimethylallyl diphosphate + Isopentenyl diphosphate <=> Geranyl diphosphate. Dimethylallyl diphosphate + Isopentenyl diphosphate <=> Diphosphate + Geranyl diphosphate (R01658, EC 2.5.1.1). Catalysed by farnesyl diphosphate synthase: 138329401; geranylgeranyl diphosphate synthase, type III: 138322934.
2) Geranyl diphosphate + Isopentenyl diphosphate <=> trans,trans-Farnesyl diphosphate. Geranyl diphosphate + Isopentenyl diphosphate <=> Diphosphate + trans,trans-Farnesyl diphosphate (R02003, EC 2.5.1.10). Catalysed by farnesyl diphosphate synthase: 138329401; geranylgeranyl diphosphate synthase, type III: 138322934.
3) trans,trans-Farnesyl diphosphate + Isopentenyl diphosphate <=> Geranylgeranyl diphosphate. trans,trans-Farnesyl diphosphate + Isopentenyl diphosphate <=> Diphosphate + Geranylgeranyl diphosphate (R02061, EC 2.5.1.29). Catalysed by geranylgeranyl diphosphate synthase, type III: 138322934.

[Inositol phosphate metabolism, Ins(1,3,4)P3 => phytate (module M00132, complete in this genome)]
1) 1D-myo-Inositol 1,3,4-trisphosphate <=> 1D-myo-Inositol 1,3,4,6-tetrakisphosphate. ATP + 1D-myo-Inositol 1,3,4-trisphosphate <=> ADP + 1D-myo-Inositol 1,3,4,6-tetrakisphosphate (R03429, EC 2.7.1.159). Catalysed by inositol-1,3,4-trisphosphate 5/6-kinase / inositol-tetrakisphosphate 1-kinase: 138318595.
2) 1D-myo-Inositol 1,3,4,6-tetrakisphosphate <=> 1D-myo-Inositol 1,3,4,5,6-pentakisphosphate. ATP + 1D-myo-Inositol 1,3,4,6-tetrakisphosphate <=> ADP + 1D-myo-Inositol 1,3,4,5,6-pentakisphosphate (R03478, EC 2.7.1.140). Catalysed by inositol-polyphosphate multikinase: 138323943.
3) 1D-myo-Inositol 1,3,4,5,6-pentakisphosphate <=> Phytic acid. Phytic acid + ADP <=> 1D-myo-Inositol 1,3,4,5,6-pentakisphosphate + ATP (R05202, EC 2.7.1.158). Catalysed by inositol-pentakisphosphate 2-kinase: 138336827.

[Glycosaminoglycan biosynthesis, chondroitin sulfate backbone (module M00058, complete in this genome)]
1) (Gal)2 (GlcA)1 (Xyl)1 (Ser)1 <=> (Gal)2 (GalNAc)1 (GlcA)1 (Xyl)1 (Ser)1. UDP-N-acetyl-D-galactosamine + G00157 <=> UDP + G00158 (R05929, EC 2.4.1.174). Catalysed by chondroitin sulfate N-acetylgalactosaminyltransferase 1/2: 138323891.
2) (Gal)2 (GalNAc)1 (GlcA)1 (Xyl)1 (Ser)1 <=> (Gal)2 (GalNAc)1 (GlcA)2 (Xyl)1 (Ser)1. UDP-D-glucuronate + G00158 <=> UDP + G00159 (R05931, EC 2.4.1.226). Catalysed by chondroitin polymerizing factor: 138314974; chondroitin sulfate synthase: 138308728, 138316501, 138333854.
3) (Gal)2 (GalNAc)1 (GlcA)2 (Xyl)1 (Ser)1 <=> (Gal)2 (GalNAc)2 (GlcA)2 (Xyl)1 (Ser)1. UDP-N-acetyl-D-galactosamine + G00159 <=> UDP + G00160 (R05932, EC 2.4.1.175). Catalysed by chondroitin polymerizing factor: 138314974; chondroitin sulfate synthase: 138308728, 138316501, 138333854.

[Glycosaminoglycan biosynthesis, heparan sulfate backbone (module M00059, complete in this genome)]
1) (Gal)2 (GlcA)1 (Xyl)1 (Ser)1 <=> (Gal)2 (GlcA)1 (GlcNAc)1 (Xyl)1 (Ser)1. UDP-N-acetyl-D-glucosamine + G00157 <=> UDP + G00162 (R05930, EC 2.4.1.223). Catalysed by alpha-1,4-N-acetylglucosaminyltransferase EXTL3: 138309650.
2) (Gal)2 (GlcA)1 (GlcNAc)1 (Xyl)1 (Ser)1 <=> (Gal)2 (GlcA)2 (GlcNAc)1 (Xyl)1 (Ser)1. UDP-D-glucuronate + G00162 <=> UDP + G00163 (R05935, EC 2.4.1.225). Catalysed by glucuronyl/N-acetylglucosaminyl transferase EXT1: 138308614; glucuronyl/N-acetylglucosaminyl transferase EXT2: 138306122.
3) (Gal)2 (GlcA)2 (GlcNAc)1 (Xyl)1 (Ser)1 <=> (Gal)2 (GlcA)2 (GlcNAc)2 (Xyl)1 (Ser)1. UDP-N-acetyl-D-glucosamine + G00163 <=> UDP + G00164 (R05936, EC 2.4.1.224). Catalysed by alpha-1,4-N-acetylglucosaminyltransferase EXTL3: 138309650.

[Proline biosynthesis, glutamate => proline (module M00015, complete in this genome)]
1) L-Glutamate <=> L-Glutamyl 5-phosphate. ATP + L-Glutamate <=> ADP + L-Glutamyl 5-phosphate (R00239, EC 2.7.2.11). Catalysed by delta-1-pyrroline-5-carboxylate synthetase: 138334947.
2) L-Glutamyl 5-phosphate <=> L-Glutamate 5-semialdehyde. L-Glutamate 5-semialdehyde + Orthophosphate + NADP+ <=> L-Glutamyl 5-phosphate + NADPH + H+ (R03313, EC 1.2.1.41). Catalysed by delta-1-pyrroline-5-carboxylate synthetase: 138334947.
3) L-Glutamate 5-semialdehyde <=> (S)-1-Pyrroline-5-carboxylate. L-Glutamate 5-semialdehyde <=> (S)-1-Pyrroline-5-carboxylate + H2O (R03314). Non-enzymatic.
4) (S)-1-Pyrroline-5-carboxylate <=> L-Proline. Reaction R01251 (138308982), as in step 3 of module M00972.

[Acylglycerol degradation (module M00098, complete in this genome)]
1) Triacylglycerol <=> 1,2-Diacyl-sn-glycerol. Triacylglycerol + H2O <=> 1,2-Diacyl-sn-glycerol + Fatty acid (R02250, EC 3.1.1.3). Catalysed by bile salt-stimulated lipase: 138308024, 138322718, 138326002; pancreatic triacylglycerol lipase: 138325266, 138326053; pancreatic lipase-related protein 1: 138307846, 138325659, 138326303; pancreatic lipase-related protein 2: 138326055; gastric triacylglycerol lipase: 138332491; patatin-like phospholipase domain-containing protein 2: 138329178.
2) 1,2-Diacyl-sn-glycerol <=> 1-Acylglycerol. 1,2-Diacyl-sn-glycerol + H2O <=> 1-Acylglycerol + Fatty acid (R02687, EC 3.1.1.3). Catalysed by bile salt-stimulated lipase: 138308024, 138322718, 138326002; pancreatic triacylglycerol lipase: 138325266, 138326053; pancreatic lipase-related protein 1: 138307846, 138325659, 138326303; pancreatic lipase-related protein 2: 138326055; gastric triacylglycerol lipase: 138332491; patatin-like phospholipase domain-containing protein 2: 138329178.
3) 1-Acylglycerol <=> Glycerol. 1-Acylglycerol + H2O <=> Glycerol + Fatty acid (R01351, EC 3.1.1.23). Catalysed by acylglycerol lipase: 138305112; abhydrolase domain-containing protein 16A: 138321344.

[Propanoyl-CoA metabolism, propanoyl-CoA => succinyl-CoA (module M00741, complete in this genome)]
1) Propanoyl-CoA <=> (S)-Methylmalonyl-CoA. ATP + Propanoyl-CoA + HCO3- <=> ADP + Orthophosphate + (S)-Methylmalonyl-CoA (R01859, EC 6.4.1.3). Catalysed by propionyl-CoA carboxylase alpha subunit: 138306844; propionyl-CoA carboxylase beta subunit: 138306873.
2) (S)-Methylmalonyl-CoA <=> (R)-Methylmalonyl-CoA. (R)-Methylmalonyl-CoA <=> (S)-Methylmalonyl-CoA (R02765, EC 5.1.99.1). Catalysed by methylmalonyl-CoA/ethylmalonyl-CoA epimerase: 138332940.
3) (R)-Methylmalonyl-CoA <=> Succinyl-CoA (R00833, EC 5.4.99.2). Catalysed by methylmalonyl-CoA mutase: 138314664.

[UDP-Glc biosynthesis, Glc => UDP-Glc (module M00549, complete in this genome)]
1) alpha-D-Glucose <=> alpha-D-Glucose 6-phosphate. Reaction R01786 (138330404, 138335403, 138335519), as in step 1 of module M00001.
2) alpha-D-Glucose 6-phosphate <=> D-Glucose 1-phosphate. D-Glucose 1-phosphate <=> alpha-D-Glucose 6-phosphate (R00959, EC 5.4.2.2). Catalysed by phosphoglucomutase: 138325851; phosphoglucomutase / phosphopentomutase: 138328084.
3) D-Glucose 1-phosphate <=> UDP-glucose. UTP + D-Glucose 1-phosphate <=> Diphosphate + UDP-glucose (R00289, EC 2.7.7.9). Catalysed by UTP--glucose-1-phosphate uridylyltransferase: 138319330.

[Betaine biosynthesis, choline => betaine (module M00555, complete in this genome)]
1) Choline <=> Betaine aldehyde. Choline + Acceptor <=> Betaine aldehyde + Reduced acceptor (R01025, EC 1.1.99.1). Catalysed by choline dehydrogenase: 138315160, 138315162, 138315164, 138315165.
2) Betaine aldehyde <=> Betaine. Betaine aldehyde + NAD+ + H2O <=> Betaine + NADH + 2 H+ (R02565, EC 1.2.1.8). Catalysed by aldehyde dehydrogenase family 7 member A1: 138333733. Alternatively: Betaine aldehyde + NADP+ + H2O <=> Betaine + NADPH + 2 H+ (R02566, EC 1.2.1.8). Catalysed by aldehyde dehydrogenase family 7 member A1: 138333733.

[Phosphatidylcholine (PC) biosynthesis, choline => PC (module M00090, complete in this genome)]
1) Choline <=> Choline phosphate. ATP + Choline <=> ADP + Choline phosphate (R01021, EC 2.7.1.32). Catalysed by choline/ethanolamine kinase: 138329074.
2) Choline phosphate <=> CDP-choline. CTP + Choline phosphate <=> Diphosphate + CDP-choline (R01890, EC 2.7.7.15). Catalysed by choline-phosphate cytidylyltransferase: 138306902.
3) CDP-choline <=> Phosphatidylcholine. CDP-choline + 1,2-Diacyl-sn-glycerol <=> CMP + Phosphatidylcholine (R01321, EC 2.7.8.2). Catalysed by choline/ethanolamine phosphotransferase: 138330176.

[Phosphatidylcholine (PC) biosynthesis, PE => PC (module M00091, complete in this genome)]
1) Phosphatidylethanolamine <=> Phosphatidyl-N-methylethanolamine. S-Adenosyl-L-methionine + Phosphatidylethanolamine <=> S-Adenosyl-L-homocysteine + Phosphatidyl-N-methylethanolamine (R02056, EC 2.1.1.17). Catalysed by phosphatidylethanolamine/phosphatidyl-N-methylethanolamine N-methyltransferase: 138305938, 138313653.
2) Phosphatidyl-N-methylethanolamine <=> Phosphatidyl-N-dimethylethanolamine. S-Adenosyl-L-methionine + Phosphatidyl-N-methylethanolamine <=> S-Adenosyl-L-homocysteine + Phosphatidyl-N-dimethylethanolamine (R03424, EC 2.1.1.71). Catalysed by phosphatidylethanolamine/phosphatidyl-N-methylethanolamine N-methyltransferase: 138305938, 138313653.
3) Phosphatidyl-N-dimethylethanolamine <=> Phosphatidylcholine. S-Adenosyl-L-methionine + Phosphatidyl-N-dimethylethanolamine <=> S-Adenosyl-L-homocysteine + Phosphatidylcholine (R01320, EC 2.1.1.71). Catalysed by phosphatidylethanolamine/phosphatidyl-N-methylethanolamine N-methyltransferase: 138305938, 138313653.

[Phosphatidylethanolamine (PE) biosynthesis, ethanolamine => PE (module M00092, complete in this genome)]
1) Ethanolamine <=> Ethanolamine phosphate. ATP + Ethanolamine <=> ADP + Ethanolamine phosphate (R01468, EC 2.7.1.82). Catalysed by ethanolamine kinase: 138330193; choline/ethanolamine kinase: 138329074.
2) Ethanolamine phosphate <=> CDP-ethanolamine. CTP + Ethanolamine phosphate <=> Diphosphate + CDP-ethanolamine (R02038, EC 2.7.7.14). Catalysed by ethanolamine-phosphate cytidylyltransferase: 138324129.
3) CDP-ethanolamine <=> Phosphatidylethanolamine. CDP-ethanolamine + 1,2-Diacyl-sn-glycerol <=> CMP + Phosphatidylethanolamine (R02057, EC 2.7.8.1). Catalysed by ethanolaminephosphotransferase: 138324995; choline/ethanolamine phosphotransferase: 138330176.

[Glycogen biosynthesis, glucose-1P => glycogen/starch (module M00854, complete in this genome)]
1) D-Glucose 1-phosphate <=> UDP-glucose. Reaction R00289 (138319330), as in step 3 of module M00549.
2) UDP-glucose <=> Amylose. UDP-glucose + Amylose <=> UDP + Amylose (R00292, EC 2.4.1.11). Catalysed by glycogen synthase: 138329265; glycogenin: 138307773.
3) From the substrate of step 1: D-Glucose 1-phosphate <=> ADP-glucose. Reaction R00948. No gene is listed for this step.
4) ADP-glucose <=> Amylose. Reaction R02421. No gene is listed for this step.
5) Amylose <=> Starch (R02110, EC 2.4.1.18). Catalysed by 1,4-alpha-glucan branching enzyme: 138329314.

[Lipoic acid biosynthesis, animals and bacteria, octanoyl-ACP => dihydrolipoyl-H => dihydrolipoyl-E2 (module M00883, complete in this genome)]
1) Octanoyl-[acp] <=> [Glycine cleavage system H]-N6-octanoyl-L-lysine. Octanoyl-[acp] + Glycine cleavage system H <=> [Glycine cleavage system H]-N6-octanoyl-L-lysine + Acyl-carrier protein (R12428, EC 2.3.1.181). Catalysed by lipoyl(octanoyl) transferase 2: 138307614.
2) [Glycine cleavage system H]-N6-octanoyl-L-lysine <=> Dihydrolipoylprotein. [Glycine cleavage system H]-N6-octanoyl-L-lysine + [Fe-S] cluster scaffold protein carrying a [4Fe-4S]2+ cluster + 2 S-Adenosyl-L-methionine + 2 Reduced [2Fe-2S] ferredoxin + 8 H+ <=> Dihydrolipoylprotein + [Fe-S] cluster scaffold protein + 2 Hydrogen sulfide + 4 Fe2+ + 2 L-Methionine + 2 5'-Deoxyadenosine + 2 Oxidized [2Fe-2S] ferredoxin (R12424, EC 2.8.1.8). Catalysed by lipoyl synthase: 138330673.
3) Dihydrolipoylprotein <=> Enzyme N6-(dihydrolipoyl)lysine. Dihydrolipoylprotein + Lipoyl-carrier protein E2 <=> Glycine cleavage system H + Enzyme N6-(dihydrolipoyl)lysine (R12432, EC 2.3.1.204). Catalysed by lipoyltransferase 1: 138309345, 138309781.

[GDP-Man biosynthesis, Man => GDP-Man (module M01015, complete in this genome)]
1) D-Mannose <=> D-Mannose 6-phosphate. ATP + D-Mannose <=> ADP + D-Mannose 6-phosphate (R01326, EC 2.7.1.1). Catalysed by hexokinase: 138330404, 138335403, 138335519.
2) D-Mannose 6-phosphate <=> D-Mannose 1-phosphate (R01818, EC 5.4.2.8). Catalysed by phosphomannomutase: 138323709.
3) D-Mannose 1-phosphate <=> GDP-mannose. GTP + D-Mannose 1-phosphate <=> Diphosphate + GDP-mannose (R00885, EC 2.7.7.13). Catalysed by mannose-1-phosphate guanylyltransferase: 138308950, 138336709.

[Polyamine biosynthesis, arginine => ornithine => putrescine (module M00134, complete in this genome)]
1) L-Arginine <=> L-Ornithine. L-Arginine + H2O <=> L-Ornithine + Urea (R00551, EC 3.5.3.1). Catalysed by arginase: 138319340.
2) L-Ornithine <=> Putrescine. L-Ornithine <=> Putrescine + CO2 (R00670, EC 4.1.1.17). Catalysed by ornithine decarboxylase: 138320971, 138322129, 138322177, 138322430, 138325303.

[GABA biosynthesis, eukaryotes, putrescine => GABA (module M00135, complete in this genome)]
1) Putrescine <=> N-Acetylputrescine. Reaction R01156. No gene is listed for this step.
2) N-Acetylputrescine <=> N4-Acetylaminobutanal. N-Acetylputrescine + H2O + Oxygen <=> N4-Acetylaminobutanal + Ammonia + Hydrogen peroxide (R04025, EC 1.4.3.4). Catalysed by monoamine oxidase: 138306153, 138306305, 138306828, 138306933, 138307669, 138317918, 138322911, 138323038.
3) N4-Acetylaminobutanal <=> 4-Acetamidobutanoate. N4-Acetylaminobutanal + NAD+ + H2O <=> 4-Acetamidobutanoate + NADH + H+ (R05050, EC 1.2.1.3). Catalysed by aldehyde dehydrogenase (NAD+): 138329596, 138333342, 138333717, 138333905, 138336197; aldehyde dehydrogenase family 9 member A1: 138314650; aldehyde dehydrogenase family 7 member A1: 138333733.
4) 4-Acetamidobutanoate <=> 4-Aminobutanoate. Reaction R01987. No gene is listed for this step.

[Glutathione biosynthesis, glutamate => glutathione (module M00118, complete in this genome)]
1) L-Glutamate <=> gamma-L-Glutamyl-L-cysteine. ATP + L-Glutamate + L-Cysteine <=> ADP + Orthophosphate + gamma-L-Glutamyl-L-cysteine (R00894, EC 6.3.2.2). Catalysed by glutamate---cysteine ligase catalytic subunit: 138309702; glutamate---cysteine ligase regulatory subunit: 138321922.
2) gamma-L-Glutamyl-L-cysteine <=> Glutathione. ATP + gamma-L-Glutamyl-L-cysteine + Glycine <=> ADP + Orthophosphate + Glutathione (R00497, EC 6.3.2.3). Catalysed by glutathione synthase: 138316196, 138316591.

[Sphingosine degradation (module M00100, complete in this genome)]
1) Sphingosine <=> Sphingosine 1-phosphate. Sphingosine + ATP <=> Sphingosine 1-phosphate + ADP (R01926, EC 2.7.1.91). Catalysed by sphingosine kinase: 138323479.
2) Sphingosine 1-phosphate <=> Ethanolamine phosphate. Sphingosine 1-phosphate <=> Ethanolamine phosphate + Hexadecenal (R06516, EC 4.1.2.27). Catalysed by sphinganine-1-phosphate aldolase: 138309140, 138322940.

[Glycosphingolipid biosynthesis, lacto-series, LacCer => Lc4Cer (module M00070, complete in this genome)]
1) Lactosylceramide <=> Lc3Cer. UDP-N-acetyl-D-glucosamine + Lactosylceramide <=> UDP + Lc3Cer (R05971, EC 2.4.1.206). Catalysed by beta-1,3-N-acetylglucosaminyltransferase 5: 138312968.
2) Lc3Cer <=> Lc4Cer. UDP-D-galactose + Lc3Cer <=> UDP + Lc4Cer (R06006, EC 2.4.1.86). Catalysed by beta-1,3-galactosyltransferase 5: 138305564, 138305934, 138306332, 138307752, 138316298, 138316926, 138317384, 138329469; beta-1,3-galactosyltransferase 1: 138315587, 138317385, 138317561, 138317608, 138317671, 138318071, 138319956, 138320632, 138323972, 138327174, 138330837, 138331565; beta-1,3-galactosyltransferase 2: 138329471, 138336443.

[Chondroitin sulfate degradation (module M00077, complete in this genome)]
1) (GalNAc)2 (GlcA)1 (S)2 <=> (GalNAc)2 (GlcA)1 (S)1. G12336 + H2O <=> G13043 + Sulfate (R07823, EC 3.1.6.12). Catalysed by arylsulfatase B: 138306921, 138306922, 138306969, 138306970, 138319512, 138320428, 138320431, 138320439, 138320441, 138321475, 138321853, 138330025.
2) (GalNAc)2 (GlcA)1 (S)1 <=> DWA-2. G13043 + H2O <=> DWA-2 + N-Acetylgalactosamine (R07824, EC 3.2.1.35). Catalysed by hyaluronoglucosaminidase: 138322771.

[Glycogen degradation, glycogen => glucose-6P (module M00855, complete in this genome)]
1) Starch <=> D-Glucose 1-phosphate. Starch + Orthophosphate <=> Amylose + D-Glucose 1-phosphate (R02111, EC 2.4.1.1). Catalysed by glycogen phosphorylase: 138318677, 138333654; glycogen debranching enzyme: 138325788.
2) D-Glucose 1-phosphate <=> D-Glucose 6-phosphate (R08639, EC 5.4.2.2). Catalysed by phosphoglucomutase: 138325851.

[GDP-L-Fuc biosynthesis, GDP-Man => GDP-L-Fuc (module M01016, complete in this genome)]
1) GDP-mannose <=> GDP-4-dehydro-6-deoxy-D-mannose. GDP-mannose <=> GDP-4-dehydro-6-deoxy-D-mannose + H2O (R00888, EC 4.2.1.47). Catalysed by GDPmannose 4,6-dehydratase: 138315740.
2) GDP-4-dehydro-6-deoxy-D-mannose <=> GDP-L-fucose. GDP-L-fucose + NADP+ <=> GDP-4-dehydro-6-deoxy-D-mannose + NADPH + H+ (R05692, EC 1.1.1.271). Catalysed by GDP-L-fucose synthase: 138305493, 138336023.

[GDP-L-Fuc biosynthesis, L-Fuc => GDP-L-Fuc (module M01001, complete in this genome)]
1) L-Fucose <=> L-Fucose 1-phosphate. ATP + L-Fucose <=> ADP + L-Fucose 1-phosphate (R03161, EC 2.7.1.52). Catalysed by fucokinase: 138315727.
2) L-Fucose 1-phosphate <=> GDP-L-fucose. GTP + L-Fucose 1-phosphate <=> Diphosphate + GDP-L-fucose (R01951, EC 2.7.7.30). Catalysed by fucose-1-phosphate guanylyltransferase: 138326692.

[Citrate cycle (TCA cycle, Krebs cycle) (module M00009, partly present)]
1) Acetyl-CoA + Oxaloacetate <=> Citrate. Reaction R00351 (138314378), as in step 1 of module M00010.
2) Citrate <=> Isocitrate. Reaction R01325 (138306791, 138323223, 138323225), as in step 2 of module M00010. Then: Reaction R01900 (138306791, 138323223, 138323225), as in step 2 of module M00010. Alternatively: Reaction R01324 (138306791, 138323223, 138323225), as in step 2 of module M00010.
3) Isocitrate <=> 2-Oxoglutarate. Reaction R01899 (138309855, 138329409), as in step 3 of module M00010. Then: Reaction R00268 (138309855, 138329409), as in step 3 of module M00010. Alternatively: Reaction R00267 (138309855, 138329409), as in step 3 of module M00010. Alternatively: Reaction R00709 (138321925, 138333792, 138335911), as in step 3 of module M00010.
4) 2-Oxoglutarate + Enzyme N6-(lipoyl)lysine => [Dihydrolipoyllysine-residue succinyltransferase] S-succinyldihydrolipoyllysine. 2-Oxoglutarate + Thiamin diphosphate <=> 3-Carboxy-1-hydroxypropyl-ThPP + CO2 (R00621, EC 1.2.4.2). Catalysed by 2-oxoglutarate dehydrogenase E1 component: 138323614. Then: 3-Carboxy-1-hydroxypropyl-ThPP + Enzyme N6-(lipoyl)lysine <=> [Dihydrolipoyllysine-residue succinyltransferase] S-succinyldihydrolipoyllysine + Thiamin diphosphate (R03316, EC 1.2.4.2). Catalysed by 2-oxoglutarate dehydrogenase E1 component: 138323614. Alternatively: 2-Oxoglutarate + Enzyme N6-(lipoyl)lysine <=> [Dihydrolipoyllysine-residue succinyltransferase] S-succinyldihydrolipoyllysine + CO2 (R01700, EC 1.2.4.2). Catalysed by 2-oxoglutarate dehydrogenase E1 component: 138323614.
5) [Dihydrolipoyllysine-residue succinyltransferase] S-succinyldihydrolipoyllysine => Succinyl-CoA + Enzyme N6-(dihydrolipoyl)lysine. Succinyl-CoA + Enzyme N6-(dihydrolipoyl)lysine <=> CoA + [Dihydrolipoyllysine-residue succinyltransferase] S-succinyldihydrolipoyllysine (R02570, EC 2.3.1.61). Catalysed by 2-oxoglutarate dehydrogenase E2 component (dihydrolipoamide succinyltransferase): 138318451.
6) Enzyme N6-(dihydrolipoyl)lysine <=> Enzyme N6-(lipoyl)lysine. Reaction R07618 (138336859), as in step 7 of module M00032.
7) Succinyl-CoA <=> Succinate. GTP + Succinate + CoA <=> GDP + Orthophosphate + Succinyl-CoA (R00432, EC 6.2.1.4). Catalysed by succinyl-CoA synthetase alpha subunit: 138334677; succinyl-CoA synthetase beta subunit: 138308340, 138336567. Alternatively: ITP + Succinate + CoA <=> IDP + Orthophosphate + Succinyl-CoA (R00727, EC 6.2.1.4). Catalysed by succinyl-CoA synthetase alpha subunit: 138334677; succinyl-CoA synthetase beta subunit: 138308340, 138336567.
8) Succinate <=> Fumarate. Quinone + Succinate <=> Hydroquinone + Fumarate (R02164, EC 1.3.5.1). Catalysed by succinate dehydrogenase (ubiquinone) flavoprotein subunit: 138309728; succinate dehydrogenase (ubiquinone) iron-sulfur subunit: 138316768; succinate dehydrogenase (ubiquinone) cytochrome b560 subunit: 138317603.
9) Fumarate <=> (S)-Malate. (S)-Malate <=> Fumarate + H2O (R01082, EC 4.2.1.2). Catalysed by fumarate hydratase, class I: 138318799.
10) (S)-Malate <=> Oxaloacetate. (S)-Malate + NAD+ <=> Oxaloacetate + NADH + H+ (R00342, EC 1.1.1.37). Catalysed by malate dehydrogenase: 138319328; malate dehydrogenase: 138332230.

[O-glycan biosynthesis, mannose type (core M3) (module M00872, partly present)]
1) Dolichyl phosphate D-mannose + [Protein]-L-serine <=> (Man)1 (Ser/Thr)1. Dolichyl phosphate D-mannose + [Protein]-L-serine <=> Dolichyl phosphate + G13027 (R07620, EC 2.4.1.109). Catalysed by dolichyl-phosphate-mannose-protein mannosyltransferase: 138317594, 138321936.
2) (Man)1 (Ser/Thr)1 <=> (GlcNAc)1 (Man)1 (Ser/Thr)1. UDP-N-acetyl-D-glucosamine + G13027 <=> UDP + G13087 (R11407, EC 2.4.1.312). Catalysed by protein O-mannose beta-1,4-N-acetylglucosaminyltransferase: 138315711.
3) (GlcNAc)1 (Man)1 (Ser/Thr)1 <=> O-mannose core M3. Reaction R12292. No gene is listed for this step.
4) O-mannose core M3 <=> Phospho-core M3. O-mannose core M3 + ATP <=> Phospho-core M3 + ADP (R12293, EC 2.7.1.183). Catalysed by glycoprotein-mannosyl O6-kinase: 138335286.
5) New starting compound: CTP + D-Ribitol 5-phosphate <=> CDP-ribitol. CTP + D-Ribitol 5-phosphate <=> Diphosphate + CDP-ribitol (R02921, EC 2.7.7.40). Catalysed by D-ribitol-5-phosphate cytidylyltransferase: 138320984.
6) CDP-ribitol + Phospho-core M3 <=> (GalNAc)1 (GlcNAc)1 (Man)1 (Rib-ol)1 (P)2 (Ser/Thr)1. Phospho-core M3 + CDP-ribitol <=> G13093 + CMP (R12294, EC 2.7.8.-). Catalysed by fukutin: 138324883.
7) (GalNAc)1 (GlcNAc)1 (Man)1 (Rib-ol)1 (P)2 (Ser/Thr)1 <=> (GalNAc)1 (GlcNAc)1 (Man)1 (Rib-ol)2 (P)3 (Ser/Thr)1. G13093 + CDP-ribitol <=> G13094 + CMP (R12295, EC 2.7.8.-). Catalysed by fukutin-related protein: 138333900.
8) (GalNAc)1 (GlcNAc)1 (Man)1 (Rib-ol)2 (P)3 (Ser/Thr)1 <=> (GalNAc)1 (GlcNAc)1 (Man)1 (Rib-ol)2 (Xyl)1 (P)3 (Ser/Thr)1. UDP-D-xylose + G13094 <=> UDP + G13095 (R12244, EC 2.4.2.61). Catalysed by alpha-dystroglycan beta1,4-xylosyltransferase: 138304624.
9) (GalNAc)1 (GlcNAc)1 (Man)1 (Rib-ol)2 (Xyl)1 (P)3 (Ser/Thr)1 <=> (GalNAc)1 (GlcA)1 (GlcNAc)1 (Man)1 (Rib-ol)2 (Xyl)1 (P)3 (Ser/Thr)1. G13095 + UDP-D-glucuronate <=> G13096 + UDP (R12296, EC 2.4.1.-). Catalysed by beta-1,4-glucuronyltransferase 1: 138318422.
10) (GalNAc)1 (GlcA)1 (GlcNAc)1 (Man)1 (Rib-ol)2 (Xyl)1 (P)3 (Ser/Thr)1 <=> (GalNAc)1 (GlcA)1 (GlcNAc)1 (Man)1 (Rib-ol)2 (Xyl)2 (P)3 (Ser/Thr)1. G13096 + UDP-D-xylose <=> G13097 + UDP (R12297, EC 2.4.2.-). Catalysed by glycosyltransferase-like protein LARGE: 138329507.
11) (GalNAc)1 (GlcA)1 (GlcNAc)1 (Man)1 (Rib-ol)2 (Xyl)2 (P)3 (Ser/Thr)1 <=> (GalNAc)1 (GlcA)2 (GlcNAc)1 (Man)1 (Rib-ol)2 (Xyl)2 (P)3 (Ser/Thr)1. G13097 + UDP-D-glucuronate <=> G13098 + UDP (R12298, EC 2.4.1.-). Catalysed by glycosyltransferase-like protein LARGE: 138329507.

[GPI-anchor biosynthesis, core oligosaccharide (module M00065, partly present)]
1) 1-Phosphatidyl-D-myo-inositol <=> (GlcNAc)1 (Ino-P)1. UDP-N-acetyl-D-glucosamine + 1-Phosphatidyl-D-myo-inositol <=> UDP + G00143 (R05916, EC 2.4.1.198). Catalysed by phosphatidylinositol N-acetylglucosaminyltransferase subunit A: 138322013; phosphatidylinositol N-acetylglucosaminyltransferase subunit H: 138318271; phosphatidylinositol N-acetylglucosaminyltransferase subunit C: 138320361; phosphatidylinositol N-acetylglucosaminyltransferase subunit Q: 138322708; phosphatidylinositol N-acetylglucosaminyltransferase subunit P: 138321093.
2) (GlcNAc)1 (Ino-P)1 <=> (GlcN)1 (Ino-P)1. G00143 + H2O <=> G00144 + Acetate (R05917, EC 3.5.1.89). Catalysed by N-acetylglucosaminylphosphatidylinositol deacetylase: 138332001.
3) (GlcN)1 (Ino-P)1 <=> (GlcN)1 (Ino(acyl)-P)1. G00144 + Palmitoyl-CoA <=> G00145 + CoA (R05918, EC 2.3.-.-). Catalysed by glucosaminylphosphatidylinositol acyltransferase: 138325423, 138325424.
4) (GlcN)1 (Ino(acyl)-P)1 <=> (GlcN)1 (Ino(acyl)-P)1 (Man)1. Dolichyl phosphate D-mannose + G00145 <=> Dolichyl phosphate + G00146 (R05919, EC 2.4.1.-). Catalysed by GPI mannosyltransferase 1 subunit M: 138316102; GPI mannosyltransferase 1 subunit X: 138323567.
5) (GlcN)1 (Ino(acyl)-P)1 (Man)1 <=> (GlcN)1 (Ino(acyl)-P)1 (Man)2. G00146 + Dolichyl phosphate D-mannose <=> G13128 + Dolichyl phosphate (R12350, EC 2.4.1.-). Catalysed by GPI mannosyltransferase 2: 138329961.
6) (GlcN)1 (Ino(acyl)-P)1 (Man)2 <=> (GlcN)1 (Ino(acyl)-P)1 (Man)2 (EtN)1 (P)1. G13128 + Phosphatidylethanolamine <=> G00148 + 1,2-Diacyl-sn-glycerol (R12351, EC 2.7.-.-). Catalysed by GPI ethanolamine phosphate transferase 1: 138315674.
7) (GlcN)1 (Ino(acyl)-P)1 (Man)2 (EtN)1 (P)1 <=> (GlcN)1 (Ino(acyl)-P)1 (Man)3 (EtN)1 (P)1. Dolichyl phosphate D-mannose + G00148 <=> Dolichyl phosphate + G00149 (R05922, EC 2.4.1.-). Catalysed by GPI mannosyltransferase 3: 138325597.
8) (GlcN)1 (Ino(acyl)-P)1 (Man)3 (EtN)1 (P)1 <=> (GlcN)1 (Ino(acyl)-P)1 (Man)3 (EtN)2 (P)2. Phosphatidylethanolamine + G00149 <=> 1,2-Diacyl-sn-glycerol + G13044 (R08107, EC 2.7.-.-). Catalysed by GPI ethanolamine phosphate transferase 2/3 subunit F: 138319433; GPI ethanolamine phosphate transferase 3 subunit O: 138333632.
9) (GlcN)1 (Ino(acyl)-P)1 (Man)3 (EtN)2 (P)2 <=> (GlcN)1 (Ino(acyl)-P)1 (Man)3 (EtN)3 (P)3. Phosphatidylethanolamine + G13044 <=> 1,2-Diacyl-sn-glycerol + G13152 (R12702, EC 2.7.-.-). Catalysed by GPI ethanolamine phosphate transferase 2/3 subunit F: 138319433; ethanolamine phosphate transferase 2 subunit G: 138325251.

[Tetrahydrofolate biosynthesis, GTP => THF (module M00126, partly present)]
1) GTP <=> Formamidopyrimidine nucleoside triphosphate. Reaction R00428 (138318037), as in step 1 of module M00842.
2) Formamidopyrimidine nucleoside triphosphate <=> 2,5-Diaminopyrimidine nucleoside triphosphate. Reaction R05046 (138318037), as in step 2 of module M00842.
3) 2,5-Diaminopyrimidine nucleoside triphosphate <=> 2,5-Diamino-6-(5'-triphosphoryl-3',4'-trihydroxy-2'-oxopentyl)-amino-4-oxopyrimidine. Reaction R05048 (138318037), as in step 3 of module M00842.
4) 2,5-Diamino-6-(5'-triphosphoryl-3',4'-trihydroxy-2'-oxopentyl)-amino-4-oxopyrimidine <=> 7,8-Dihydroneopterin 3'-triphosphate. Reaction R04639 (138318037), as in step 4 of module M00842.
5) 7,8-Dihydroneopterin 3'-triphosphate <=> Dihydroneopterin phosphate. Reaction R04638. No gene is listed for this step.
6) Dihydroneopterin phosphate <=> 7,8-Dihydroneopterin. Reaction R04621. No gene is listed for this step.
  Alternative to steps 5-6: 7,8-Dihydroneopterin 3'-triphosphate <=> 7,8-Dihydroneopterin. 7,8-Dihydroneopterin 3'-triphosphate + 3 H2O <=> 7,8-Dihydroneopterin + 3 Orthophosphate (R04620, EC 3.1.3.1). Catalysed by alkaline phosphatase: 138309108, 138309278, 138309475, 138316968, 138317990, 138318004, 138320306, 138333256, 138333258, 138333507.
7) 7,8-Dihydroneopterin <=> 6-(Hydroxymethyl)-7,8-dihydropterin. Reaction R03504. No gene is listed for this step.
8) 6-(Hydroxymethyl)-7,8-dihydropterin <=> 6-Hydroxymethyl-7,8-dihydropterin diphosphate. Reaction R03503. No gene is listed for this step.
9) From the product of step 7: 6-(Hydroxymethyl)-7,8-dihydropterin <=> Dihydropteroate. Reaction R03066. No gene is listed for this step.
10) From the product of step 8: 6-Hydroxymethyl-7,8-dihydropterin diphosphate <=> Dihydropteroate. Reaction R03067. No gene is listed for this step.
11) Dihydropteroate <=> Dihydrofolate. ATP + Dihydropteroate + L-Glutamate <=> ADP + Orthophosphate + Dihydrofolate (R02237, EC 6.3.2.17). Catalysed by folylpolyglutamate synthase: 138321437.
12) Dihydrofolate <=> Tetrahydrofolate. Tetrahydrofolate + NAD+ <=> Dihydrofolate + NADH + H+ (R00936, EC 1.5.1.3). Catalysed by dihydrofolate reductase: 138332190. Alternatively: Tetrahydrofolate + NADP+ <=> Dihydrofolate + NADPH + H+ (R00939, EC 1.5.1.3). Catalysed by dihydrofolate reductase: 138332190.

[Cholesterol biosynthesis, FPP => cholesterol (module M00101, partly present)]
1) trans,trans-Farnesyl diphosphate <=> Presqualene diphosphate. Reaction R00702. No gene is listed for this step.
2) Presqualene diphosphate <=> Squalene. Reaction R02872. No gene is listed for this step.
3) Squalene <=> (S)-2,3-Epoxysqualene. Reaction R02874. No gene is listed for this step.
4) (S)-2,3-Epoxysqualene <=> Lanosterol. Reaction R03199. No gene is listed for this step.
5) Lanosterol <=> 4,4-Dimethyl-5alpha-cholesta-8,14,24-trien-3beta-ol. Reaction R05640. No gene is listed for this step.
6) 4,4-Dimethyl-5alpha-cholesta-8,14,24-trien-3beta-ol <=> 14-Demethyllanosterol. 14-Demethyllanosterol + NADP+ <=> 4,4-Dimethyl-5alpha-cholesta-8,14,24-trien-3beta-ol + NADPH + H+ (R05639, EC 1.3.1.70). Catalysed by Delta14-sterol reductase (lamin-B receptor): 138319251, 138321772.
7) 14-Demethyllanosterol <=> 4alpha-Methylzymosterol-4-carboxylate. Reaction R07509. No gene is listed for this step.
8) 4alpha-Methylzymosterol-4-carboxylate <=> 3-Keto-4-methylzymosterol. Reaction R07494. No gene is listed for this step.
9) 3-Keto-4-methylzymosterol <=> 4alpha-Methylzymosterol. 3-Keto-4-methylzymosterol + NADPH + H+ <=> 4alpha-Methylzymosterol + NADP+ (R07495, EC 1.1.1.270). Catalysed by 17beta-estradiol 17-dehydrogenase / 3beta-hydroxysteroid 3-dehydrogenase: 138314580.
10) 4alpha-Methylzymosterol <=> 4alpha-Carboxy-5alpha-cholesta-8,24-dien-3beta-ol. Reaction R12403. No gene is listed for this step.
11) 4alpha-Carboxy-5alpha-cholesta-8,24-dien-3beta-ol <=> Zymosterone. Reaction R12404. No gene is listed for this step.
12) Zymosterone <=> Zymosterol. Zymosterone + NADPH + H+ <=> Zymosterol + NADP+ (R12405, EC 1.1.1.270). Catalysed by 17beta-estradiol 17-dehydrogenase / 3beta-hydroxysteroid 3-dehydrogenase: 138314580.
13) Zymosterol <=> 5alpha-Cholest-8-en-3beta-ol. Zymosterol + NADPH + H+ <=> 5alpha-Cholest-8-en-3beta-ol + NADP+ (R07498, EC 1.3.1.72). Catalysed by Delta24-sterol reductase: 138325181.
14) 5alpha-Cholest-8-en-3beta-ol <=> Lathosterol. Lathosterol <=> 5alpha-Cholest-8-en-3beta-ol (R03353, EC 5.3.3.5). Catalysed by cholestenol Delta-isomerase: 138336914.
15) Lathosterol <=> 7-Dehydrocholesterol. Lathosterol + 2 Ferrocytochrome b5 + Oxygen + 2 H+ <=> 7-Dehydrocholesterol + 2 Ferricytochrome b5 + 2 H2O (R07215, EC 1.14.19.20). Catalysed by Delta7-sterol 5-desaturase: 138317509, 138320897.
